A KEGG organism pathway
Organism: Rhodococcus sp. NJ-530 (Prokaryotes > Bacteria > Actinomycetota > Rhodococcus)
Derived from the reference map by orthology, which does not show that the pathway is active here.
Only part of this genome's gene assignments is listed here.

Reaction sequence 1:
1. L-Serine => O-Acetyl-L-serine. L-Serine + Acetyl-CoA <=> O-Acetyl-L-serine + CoA (R00586, EC 2.3.1.30). Catalysed by serine O-acetyltransferase: cysE (EHW12_05170).
2. O-Acetyl-L-serine + Hydrogen sulfide => L-Cysteine. O-Acetyl-L-serine + Hydrogen sulfide <=> L-Cysteine + Acetate (R00897, EC 2.5.1.47). Catalysed by cysteine synthase: cysK (EHW12_05165).

Reaction sequence 2 (genes listed for only part of it):
1. beta-D-Glucose 6-phosphate => D-Glucono-1,5-lactone 6-phosphate. Reaction R02736 or R10907.
2. D-Glucono-1,5-lactone 6-phosphate => 6-Phospho-D-gluconate. D-Glucono-1,5-lactone 6-phosphate + H2O <=> 6-Phospho-D-gluconate (R02035, EC 3.1.1.31). Catalysed by 6-phosphogluconolactonase: pgl (EHW12_14770).
3. 6-Phospho-D-gluconate => D-Ribulose 5-phosphate. 6-Phospho-D-gluconate + NADP+ <=> D-Ribulose 5-phosphate + CO2 + NADPH + H+ (R01528, EC 1.1.1.44). Catalysed by 6-phosphogluconate dehydrogenase: gnd (EHW12_00015), gndA (EHW12_15075). Alternatively: 6-Phospho-D-gluconate + NAD+ <=> D-Ribulose 5-phosphate + CO2 + NADH + H+ (R10221, EC 1.1.1.343). Catalysed by 6-phosphogluconate dehydrogenase: gnd, gndA.

Reaction sequence 3 (genes listed for only part of it):
1. Glycine + Lipoylprotein => [Protein]-S8-aminomethyldihydrolipoyllysine + CO2. Reaction R03425.
2. [Protein]-S8-aminomethyldihydrolipoyllysine + Tetrahydrofolate <=> Dihydrolipoylprotein + 5,10-Methylenetetrahydrofolate + Ammonia (R04125, EC 2.1.2.10). Catalysed by glycine cleavage system T protein (aminomethyltransferase): gcvT (EHW12_17430).
3. Dihydrolipoylprotein => Lipoylprotein. Dihydrolipoylprotein + NAD+ <=> Lipoylprotein + NADH + H+ (R03815, EC 1.8.1.4). Catalysed by dihydrolipoyl dehydrogenase: lpdA (EHW12_07580), lpdA (EHW12_22810), lpdA (EHW12_24845), lpdA (EHW12_29655).
4. From the substrate of step 2: Glycine + Tetrahydrofolate => Ammonia + 5,10-Methylenetetrahydrofolate. Glycine + Tetrahydrofolate + NAD+ <=> 5,10-Methylenetetrahydrofolate + Ammonia + CO2 + NADH + H+ (R01221, EC 1.4.1.27). Catalysed by dihydrolipoyl dehydrogenase: lpdA; glycine cleavage system T protein (aminomethyltransferase): gcvT; glycine cleavage system H protein: gcvH (EHW12_15695).

Reaction sequence 4 (genes listed for only part of it):
1. 3-Phospho-D-glycerate => 3-Phosphonooxypyruvate. Reaction R01513.
2. 3-Phosphonooxypyruvate => O-Phospho-L-serine. O-Phospho-L-serine + 2-Oxoglutarate <=> 3-Phosphonooxypyruvate + L-Glutamate (R04173, EC 2.6.1.52). Catalysed by phosphoserine aminotransferase: EHW12_22925.
3. O-Phospho-L-serine => L-Serine. O-Phospho-L-serine + H2O <=> L-Serine + Orthophosphate (R00582, EC 3.1.3.3). Catalysed by phosphoserine phosphatase: serB (EHW12_11430).

Further reactions:
  Succinate <=> Succinyl-CoA. ATP + Succinate + CoA <=> ADP + Orthophosphate + Succinyl-CoA (R00405, EC 6.2.1.5). Catalysed by succinyl-CoA synthetase alpha subunit: sucD (EHW12_22000).
  3-Phospho-D-glycerate <=> 3-Phospho-D-glyceroyl phosphate. ATP + 3-Phospho-D-glycerate <=> ADP + 3-Phospho-D-glyceroyl phosphate (R01512, EC 2.7.2.3). Catalysed by phosphoglycerate kinase: pgk (EHW12_14710).
  3-Phospho-D-glyceroyl phosphate <=> D-Glyceraldehyde 3-phosphate. D-Glyceraldehyde 3-phosphate + Orthophosphate + NAD+ <=> 3-Phospho-D-glyceroyl phosphate + NADH + H+ (R01061, EC 1.2.1.12). Catalysed by glyceraldehyde 3-phosphate dehydrogenase (phosphorylating): gap (EHW12_14705).
  D-Fructose 1,6-bisphosphate => D-Fructose 6-phosphate. D-Fructose 1,6-bisphosphate + H2O <=> D-Fructose 6-phosphate + Orthophosphate (R00762, EC 3.1.3.11). Catalysed by fructose-1,6-bisphosphatase II: glpX (EHW12_21035).
  D-Erythrose 4-phosphate + D-Fructose 6-phosphate <=> Sedoheptulose 7-phosphate + D-Glyceraldehyde 3-phosphate. Sedoheptulose 7-phosphate + D-Glyceraldehyde 3-phosphate <=> D-Erythrose 4-phosphate + D-Fructose 6-phosphate (R08575, EC 2.2.1.2). Catalysed by transaldolase: tal (EHW12_14785).
  D-Ribose 5-phosphate <=> D-Ribulose 5-phosphate (R01056, EC 5.3.1.6). Catalysed by ribose 5-phosphate isomerase B: EHW12_18785.
  2-Oxoglutarate <=> Isocitrate. Isocitrate + NADP+ <=> 2-Oxoglutarate + CO2 + NADPH + H+ (R00267, EC 1.1.1.42). Catalysed by isocitrate dehydrogenase: EHW12_10015.
  Phosphoenolpyruvate => Pyruvate. ATP + Pyruvate <=> ADP + Phosphoenolpyruvate (R00200, EC 2.7.1.40). Catalysed by pyruvate kinase: pyk (EHW12_16265).
  Acetate => Acetyl-CoA. ATP + Acetate + CoA <=> AMP + Diphosphate + Acetyl-CoA (R00235, EC 6.2.1.1). Catalysed by acetyl-CoA synthetase: EHW12_28530.
  3-Oxopropanoate => Acetyl-CoA. 3-Oxopropanoate + CoA + NAD+ <=> Acetyl-CoA + CO2 + NADH + H+ (R00705, EC 1.2.1.18, 1.2.1.27). Catalysed by malonate-semialdehyde dehydrogenase (acetylating) / methylmalonate-semialdehyde dehydrogenase: mmsA (EHW12_19575), mmsA (EHW12_25890).
  3-Oxopropanoate => Acetyl-CoA. 3-Oxopropanoate + CoA + NADP+ <=> Acetyl-CoA + CO2 + NADPH + H+ (R00706, EC 1.2.1.18). Catalysed by malonate-semialdehyde dehydrogenase (acetylating) / methylmalonate-semialdehyde dehydrogenase: mmsA.
  Isocitrate => Glyoxylate. Isocitrate <=> Succinate + Glyoxylate (R00479, EC 4.1.3.1). Catalysed by isocitrate/methylisocitrate lyase: aceA (EHW12_07765).
  Pyruvate => Acetyl-CoA. Pyruvate + CoA + NAD+ <=> Acetyl-CoA + CO2 + NADH + H+ (R00209, EC 1.2.1.104). Catalysed by dihydrolipoyl dehydrogenase: lpdA; pyruvate dehydrogenase E2 component (dihydrolipoyllysine-residue acetyltransferase): EHW12_24820.
  2-Oxoglutarate => Succinyl-CoA. 2-Oxoglutarate + CoA + NAD+ <=> Succinyl-CoA + CO2 + NADH + H+ (R08549, EC 1.2.1.105). Catalysed by dihydrolipoyl dehydrogenase: lpdA.
  Formamide => Formate + Ammonia. Formamide + H2O <=> Formate + Ammonia (R00524, EC 3.5.1.49). Catalysed by formamidase: EHW12_07745.

Other genes on the map:
  prpB (EHW12_24875): methylisocitrate lyase [K03417; EC 4.1.3.30]

The pathway described above: Carbon metabolism - Rhodococcus sp. NJ-530
KEGG pathway rhon01200
Class: Pathway map

Modules complete in this genome:
  Cysteine biosynthesis, serine => cysteine (M00021)
  Citrate cycle, second carbon oxidation, 2-oxoglutarate => oxaloacetate (M00011)
  Glycolysis, core module involving three-carbon compounds (M00002)
  Glycolysis (Embden-Meyerhof pathway), glucose => pyruvate (M00001)
  Pentose phosphate pathway, non-oxidative phase, fructose-6P => ribose-5P (M00007)
